AGORA2 Escherichia coli CFT073: Fatty acid synthesis
Organism: Escherichia coli CFT073
125 reactions and 14 genes.

- H+ + NADH + trans-Dec-2-enoyl-[acyl-carrier protein] => Decanoyl-ACP (n-C10:0ACP) + NAD+ in the cytosol. enoyl-[acyl-carrier-protein] reductase (NADH) (n-C10:0) (EC 1.3.1.9), encoded by C_RS08245. MetaNetX MNXR68768.
- Decanoyl-ACP (n-C10:0ACP) + H+ + Malonyl-[acyl-carrier protein] => 3-Oxododecanoyl-[acyl-carrier protein] + acyl carrier protein + CO2 in the cytosol. 3-oxoacyl-[acyl-carrier-protein] synthase (n-C12:0) (EC 2.3.1.41), encoded by (C_RS06405 and C_RS06385) or C_RS13600. MetaNetX MNXR81381.
- 3-Oxododecanoyl-[acyl-carrier protein] + H+ + NADPH <=> (R)-3-Hydroxydodecanoyl-[acyl-carrier protein] + NADP+ in the cytosol. 3-oxoacyl-[acyl-carrier-protein] reductase (n-C12:0) (EC 1.1.1.100), encoded by C_RS25040. MetaNetX MNXR68184.
- acyl carrier protein + CO2 + H2O + Myristoyl-ACP (n-C14:0ACP) + 2 NADP+ => Dodecanoyl-ACP (n-C12:0ACP) + 3 H+ + Malonyl-[acyl-carrier protein] + 2 NADPH in the cytosol. Fatty-acyl-ACP synthase (n-C14:0ACP), reversed, no gene assigned. MetaNetX MNXR55397.
- Dodecanoyl-ACP (n-C12:0ACP) + H+ + Malonyl-[acyl-carrier protein] => 3-Oxotetradecanoyl-[acyl-carrier protein] + acyl carrier protein + CO2 in the cytosol. 3-oxoacyl-[acyl-carrier-protein] synthase (n-C14:0) (EC 2.3.1.41), encoded by (C_RS06385 and C_RS06405) or C_RS13600. MetaNetX MNXR81382.
- 3-Oxotetradecanoyl-[acyl-carrier protein] + H+ + NADPH <=> (R)-3-Hydroxytetradecanoyl-[acyl-carrier protein] + NADP+ in the cytosol. 3-oxoacyl-[acyl-carrier-protein] reductase (n-C14:0) (EC 1.1.1.100), encoded by C_RS25040. MetaNetX MNXR68185.
- H+ + Malonyl-[acyl-carrier protein] + Octanoyl-ACP (n-C8:0ACP) => 3-Oxodecanoyl-[acyl-carrier protein] + acyl carrier protein + CO2 in the cytosol. 3-oxoacyl-[acyl-carrier-protein] synthase (n-C10:0) (EC 2.3.1.41), encoded by (C_RS06385 and C_RS06405) or C_RS13600. MetaNetX MNXR81380.
- 3-Oxodecanoyl-[acyl-carrier protein] + H+ + NADPH <=> (R)-3-Hydroxydecanoyl-[acyl-carrier protein] + NADP+ in the cytosol. 3-oxoacyl-[acyl-carrier-protein] reductase (n-C10:0) (EC 1.1.1.100), encoded by C_RS25040. MetaNetX MNXR68183.
- 10-methyl-undecanoyl-ACP + H+ + Malonyl-[acyl-carrier protein] => 12-methyl-3-oxo-tridecanoyl-ACP + acyl carrier protein + CO2 in the cytosol. 10-methyl-undecanoyl-ACPmalonyl-[acyl-carrier-protein] C-acyltransferase (decarboxylating) (EC 2.3.1.41), encoded by C_RS06385 and C_RS06405. MetaNetX MNXR47572.
- 12-methyl-3-oxo-tridecanoyl-ACP + H+ + NADPH <=> 12-methyl-3-hydroxy-tridecanoyl-ACP + NADP+ in the cytosol. 12-methyl-3-oxo-tridecanoyl-ACPNADP+ oxidoreductase (EC 1.1.1.100), encoded by C_RS25040. MetaNetX MNXR27700.
- 10-methyl-dodecanoyl-ACP + H+ + Malonyl-[acyl-carrier protein] => 12-methyl-3-oxo-tetra-decanoyl-ACP + acyl carrier protein + CO2 in the cytosol. 10-methyl-dodecanoyl-ACPmalonyl-[acyl-carrier-protein] C-acyltransferase (decarboxylating) (EC 2.3.1.41), encoded by C_RS06385 and C_RS06405. MetaNetX MNXR47558.
- 12-methyl-3-oxo-tetra-decanoyl-ACP + H+ + NADPH <=> 12-methyl-3-hydroxy-tetra-decanoyl-ACP + NADP+ in the cytosol. 12-methyl-3-oxo-tetra-decanoyl-ACPNADP+ oxidoreductase (EC 1.1.1.100), encoded by C_RS25040. MetaNetX MNXR27650.
- 12-methyl-3-hydroxy-tetra-decanoyl-ACP => 12-methyl-trans-tetra-dec-2-enoyl-ACP + H2O in the cytosol. 12-methyl-3-hydroxy-tetra-decanoyl-ACP hydro-lyase (EC 4.2.1.59), no gene assigned. MetaNetX MNXR27651.
- 12-methyl-trans-tetra-dec-2-enoyl-ACP + H+ + NADH => 12-methyl-tetra-decanoyl-ACP + NAD+ in the cytosol. 12-methyl-trans-tetra-dec-2-enoyl-ACPNAD+ oxidoreductase (A-specific) (EC 1.3.1.9), encoded by C_RS08245. MetaNetX MNXR27711.
- 12-methyl-tetra-decanoyl-ACP + H+ + Malonyl-[acyl-carrier protein] => 14-methyl-3-oxo-hexa-decanoyl-ACP + acyl carrier protein + CO2 in the cytosol. 12-methyl-tetra-decanoyl-ACPmalonyl-[acyl-carrier-protein] C-acyltransferase (decarboxylating) (EC 2.3.1.41), encoded by C_RS06405 and C_RS06385. MetaNetX MNXR47559.
- 14-methyl-3-oxo-hexa-decanoyl-ACP + H+ + NADPH <=> 14-methyl-3-hydroxy-hexa-decanoyl-ACP + NADP+ in the cytosol. 14-methyl-3-oxo-hexa-decanoyl-ACPNADP+ oxidoreductase (EC 1.1.1.100), encoded by C_RS25040. MetaNetX MNXR27654.
- 14-methyl-3-hydroxy-hexa-decanoyl-ACP => 14-methyl-trans-hexa-dec-2-enoyl-ACP + H2O in the cytosol. 14-methyl-3-hydroxy-hexa-decanoyl-ACP hydro-lyase (EC 4.2.1.59), no gene assigned. MetaNetX MNXR27655.
- 14-methyl-trans-hexa-dec-2-enoyl-ACP + H+ + NADH => 14-methyl-hexa-decanoyl-ACP + NAD+ in the cytosol. 14-methyl-trans-hexa-dec-2-enoyl-ACPNAD+ oxidoreductase (A-specific) (EC 1.3.1.9), encoded by C_RS08245. MetaNetX MNXR27712.
- 11-methyl-dodecanoyl-ACP + H+ + Malonyl-[acyl-carrier protein] => 13-methyl-3-oxo-tetra-decanoyl-ACP + acyl carrier protein + CO2 in the cytosol. 11-methyl-dodecanoyl-ACPmalonyl-[acyl-carrier-protein] C-acyltransferase (decarboxylating) (EC 2.3.1.41), encoded by C_RS06385 and C_RS06405. MetaNetX MNXR47565.
- 13-methyl-3-oxo-tetra-decanoyl-ACP + H+ + NADPH <=> 13-methyl-3-hydroxy-tetra-decanoyl-ACP + NADP+ in the cytosol. 13-methyl-3-oxo-tetra-decanoyl-ACPNADP+ oxidoreductase (EC 1.1.1.100), encoded by C_RS25040. MetaNetX MNXR27675.
- 13-methyl-3-hydroxy-tetra-decanoyl-ACP => 13-methyl-trans-tetra-dec-2-enoyl-ACP + H2O in the cytosol. 13-methyl-3-hydroxy-tetra-decanoyl-ACP hydro-lyase (EC 4.2.1.59), no gene assigned. MetaNetX MNXR27676.
- 13-methyl-trans-tetra-dec-2-enoyl-ACP + H+ + NADH => 13-methyl-tetra-decanoyl-ACP + NAD+ in the cytosol. 13-methyl-trans-tetra-dec-2-enoyl-ACPNAD+ oxidoreductase (A-specific) (EC 1.3.1.9), encoded by C_RS08245. MetaNetX MNXR27717.
- 13-methyl-tetra-decanoyl-ACP + H+ + Malonyl-[acyl-carrier protein] => 15-methyl-3-oxo-hexa-decanoyl-ACP + acyl carrier protein + CO2 in the cytosol. 13-methyl-tetra-decanoyl-ACPmalonyl-[acyl-carrier-protein] C-acyltransferase (decarboxylating) (EC 2.3.1.41), encoded by C_RS06385 and C_RS06405. MetaNetX MNXR47566.
- 15-methyl-3-oxo-hexa-decanoyl-ACP + H+ + NADPH <=> 15-methyl-3-hydroxy-hexa-decanoyl-ACP + NADP+ in the cytosol. 15-methyl-3-oxo-hexa-decanoyl-ACPNADP+ oxidoreductase (EC 1.1.1.100), encoded by C_RS25040. MetaNetX MNXR27679.
- 15-methyl-3-hydroxy-hexa-decanoyl-ACP => 15-methyl-trans-hexa-dec-2-enoyl-ACP + H2O in the cytosol. 15-methyl-3-hydroxy-hexa-decanoyl-ACP hydro-lyase (EC 4.2.1.59), no gene assigned. MetaNetX MNXR27680.
- 15-methyl-trans-hexa-dec-2-enoyl-ACP + H+ + NADH => 15-methyl-hexa-decanoyl-ACP + NAD+ in the cytosol. 15-methyl-trans-hexa-dec-2-enoyl-ACPNAD+ oxidoreductase (A-specific) (EC 1.3.1.9), encoded by C_RS08245. MetaNetX MNXR27718.
- 12-methyl-tridecanoyl-ACP + H+ + Malonyl-[acyl-carrier protein] => 14-methyl-3-oxo-pentadecanoyl-ACP + acyl carrier protein + CO2 in the cytosol. 12-methyl-tridecanoyl-ACPmalonyl-[acyl-carrier-protein] C-acyltransferase (decarboxylating) (EC 2.3.1.41), encoded by C_RS06385 and C_RS06405. MetaNetX MNXR47573.
- 14-methyl-3-oxo-pentadecanoyl-ACP + H+ + NADPH <=> 14-methyl-3-hydroxy-pentadecanoyl-ACP + NADP+ in the cytosol. 14-methyl-3-oxo-pentadecanoyl-ACPNADP+ oxidoreductase (EC 1.1.1.100), encoded by C_RS25040. MetaNetX MNXR27704.
- H+ + Malonyl-[acyl-carrier protein] + Myristoyl-ACP (n-C14:0ACP) => 3-Oxohexadecanoyl-[acyl-carrier protein] + acyl carrier protein + CO2 in the cytosol. 3-oxoacyl-[acyl-carrier-protein] synthase (n-C16:0) (EC 2.3.1.41), encoded by (C_RS06405 and C_RS06385) or C_RS13600. MetaNetX MNXR81383.
- 3-Oxohexadecanoyl-[acyl-carrier protein] + H+ + NADPH <=> R-3-hydroxypalmitoyl-[acyl-carrier protein] + NADP+ in the cytosol. 3-oxoacyl-[acyl-carrier-protein] reductase (n-C16:0) (EC 1.1.1.100), encoded by C_RS25040. MetaNetX MNXR68186.
- H+ + Malonyl-[acyl-carrier protein] + Palmitoyl-ACP (n-C16:0ACP) => 3-Oxooctadecanoyl-[acyl-carrier protein] + acyl carrier protein + CO2 in the cytosol. 3-oxoacyl-[acyl-carrier-protein] synthase (n-C18:0) (EC 2.3.1.41), encoded by C_RS06405 and C_RS06385. MetaNetX MNXR79893.
- 3-Oxooctadecanoyl-[acyl-carrier protein] + H+ + NADPH <=> (R)-3-Hydroxyoctadecanoyl-[acyl-carrier protein] + NADP+ in the cytosol. 3-oxoacyl-[acyl-carrier-protein] reductase (n-C18:0) (EC 1.1.1.100), encoded by C_RS25040. MetaNetX MNXR27735.
- 2-methylpropionyl-ACP,isobutyryl-ACP + H+ + Malonyl-[acyl-carrier protein] => 4-methyl-3-oxo-pentanoyl-ACP + acyl carrier protein + CO2 in the cytosol. 2-methylpropionyl-ACPmalonyl-[acyl-carrier-protein] C-acyltransferase (decarboxylating) (EC 2.3.1.41), encoded by C_RS06405 and C_RS06385. MetaNetX MNXR47568.
- 4-methyl-3-oxo-pentanoyl-ACP + H+ + NADPH <=> 4-methyl-3-hydroxy-pentanoyl-ACP + NADP+ in the cytosol. 4-methyl-3-oxo-pentanoyl-ACPNADP+ oxidoreductase (EC 1.1.1.100), encoded by C_RS25040. MetaNetX MNXR27684.
- 3-methylbutanoyl-ACP,isovaleryl-ACP + H+ + Malonyl-[acyl-carrier protein] => 5-methyl-3-oxo-hexanoyl-ACP + acyl carrier protein + CO2 in the cytosol. 3-methylbutanoyl-ACPmalonyl-[acyl-carrier-protein] C-acyltransferase (decarboxylating) (EC 2.3.1.41), encoded by C_RS06385 and C_RS06405. MetaNetX MNXR47561.
- 5-methyl-3-oxo-hexanoyl-ACP + H+ + NADPH <=> 5-methyl-3-hydroxy-hexanoyl-ACP + NADP+ in the cytosol. 5-methyl-3-oxo-hexanoyl-ACPNADP+ oxidoreductase (EC 1.1.1.100), encoded by C_RS25040. MetaNetX MNXR27659.
- 5-methyl-3-hydroxy-hexanoyl-ACP => 5-methyl-trans-hex-2-enoyl-ACP + H2O in the cytosol. 5-methyl-3-hydroxy-hexanoyl-ACP hydro-lyase (EC 4.2.1.59), no gene assigned. MetaNetX MNXR27660.
- 5-methyl-trans-hex-2-enoyl-ACP + H+ + NADH => 5-methyl-hexanoyl-ACP + NAD+ in the cytosol. 5-methyl-trans-hex-2-enoyl-ACPNAD+ oxidoreductase (A-specific) (EC 1.3.1.9), encoded by C_RS08245. MetaNetX MNXR27713.
- 5-methyl-hexanoyl-ACP + H+ + Malonyl-[acyl-carrier protein] => 7-methyl-3-oxo-octanoyl-ACP + acyl carrier protein + CO2 in the cytosol. 5-methyl-hexanoyl-ACPmalonyl-[acyl-carrier-protein] C-acyltransferase (decarboxylating) (EC 2.3.1.41), encoded by C_RS06405 and C_RS06385. MetaNetX MNXR47562.
- 7-methyl-3-oxo-octanoyl-ACP + H+ + NADPH <=> 7-methyl-3-hydroxy-octanoyl-ACP + NADP+ in the cytosol. 7-methyl-3-oxo-octanoyl-ACPNADP+ oxidoreductase (EC 1.1.1.100), encoded by C_RS25040. MetaNetX MNXR27663.
- 7-methyl-3-hydroxy-octanoyl-ACP => 7-methyl-trans-oct-2-enoyl-ACP + H2O in the cytosol. 7-methyl-3-hydroxy-octanoyl-ACP hydro-lyase (EC 4.2.1.59), no gene assigned. MetaNetX MNXR27664.
- 7-methyl-trans-oct-2-enoyl-ACP + H+ + NADH => 7-methyl-octanoyl-ACP + NAD+ in the cytosol. 7-methyl-trans-oct-2-enoyl-ACPNAD+ oxidoreductase (A-specific) (EC 1.3.1.9), encoded by C_RS08245. MetaNetX MNXR27714.
- 7-methyl-octanoyl-ACP + H+ + Malonyl-[acyl-carrier protein] => 9-methyl-3-oxo-decanoyl-ACP + acyl carrier protein + CO2 in the cytosol. 7-methyl-octanoyl-ACPmalonyl-[acyl-carrier-protein] C-acyltransferase (decarboxylating) (EC 2.3.1.41), encoded by C_RS06385 and C_RS06405. MetaNetX MNXR47563.
- 9-methyl-3-oxo-decanoyl-ACP + H+ + NADPH <=> 9-methyl-3-hydroxy-decanoyl-ACP + NADP+ in the cytosol. 9-methyl-3-oxo-decanoyl-ACPNADP+ oxidoreductase (EC 1.1.1.100), encoded by C_RS25040. MetaNetX MNXR27667.
- 9-methyl-3-hydroxy-decanoyl-ACP => 9-methyl-trans-dec-2-enoyl-ACP + H2O in the cytosol. 9-methyl-3-hydroxy-decanoyl-ACP hydro-lyase (EC 4.2.1.59), no gene assigned. MetaNetX MNXR27668.
- 9-methyl-trans-dec-2-enoyl-ACP + H+ + NADH => 9-methyl-decanoyl-ACP + NAD+ in the cytosol. 9-methyl-trans-dec-2-enoyl-ACPNAD+ oxidoreductase (A-specific) (EC 1.3.1.9), encoded by C_RS08245. MetaNetX MNXR27715.
- 9-methyl-decanoyl-ACP + H+ + Malonyl-[acyl-carrier protein] => 11-methyl-3-oxo-dodecanoyl-ACP + acyl carrier protein + CO2 in the cytosol. 9-methyl-decanoyl-ACPmalonyl-[acyl-carrier-protein] C-acyltransferase (decarboxylating) (EC 2.3.1.41), encoded by C_RS06405 and C_RS06385. MetaNetX MNXR47564.
- 11-methyl-3-oxo-dodecanoyl-ACP + H+ + NADPH <=> 11-methyl-3-hydroxy-dodecanoyl-ACP + NADP+ in the cytosol. 11-methyl-3-oxo-dodecanoyl-ACPNADP+ oxidoreductase (EC 1.1.1.100), encoded by C_RS25040. MetaNetX MNXR27671.
- 11-methyl-3-hydroxy-dodecanoyl-ACP => 11-methyl-trans-dodec-2-enoyl-ACP + H2O in the cytosol. 11-methyl-3-hydroxy-dodecanoyl-ACP hydro-lyase (EC 4.2.1.59), no gene assigned. MetaNetX MNXR27672.
- 11-methyl-trans-dodec-2-enoyl-ACP + H+ + NADH => 11-methyl-dodecanoyl-ACP + NAD+ in the cytosol. 11-methyl-trans-dodec-2-enoyl-ACPNAD+ oxidoreductase (A-specific) (EC 1.3.1.9), encoded by C_RS08245. MetaNetX MNXR27716.
- 2-methylbutanoyl-ACP,2-methylbutyryl-ACP + H+ + Malonyl-[acyl-carrier protein] => 4-methyl-3-oxo-hexanoyl-ACP + acyl carrier protein + CO2 in the cytosol. 4-methyl-3-oxo-hexanoyl-ACPmalonyl-[acyl-carrier-protein] C-acyltransferase (decarboxylating) (EC 2.3.1.41), encoded by C_RS06405 and C_RS06385. MetaNetX MNXR47554.
- 4-methyl-3-oxo-hexanoyl-ACP + H+ + NADPH <=> 4-methyl-3-hydroxy-hexanoyl-ACP + NADP+ in the cytosol. 4-methyl-3-oxo-hexanoyl-ACPNADP+ oxidoreductase (EC 1.1.1.100), encoded by C_RS25040. MetaNetX MNXR27634.
- 4-methyl-3-hydroxy-hexanoyl-ACP => 4-methyl-trans-hex-2-enoyl-ACP + H2O in the cytosol. 4-methyl-3-hydroxy-hexanoyl-ACP hydro-lyase (EC 4.2.1.59), no gene assigned. MetaNetX MNXR27635.
- 4-methyl-trans-hex-2-enoyl-ACP + H+ + NADH => 4-methyl-hexanoyl-ACP + NAD+ in the cytosol. 4-methyl-trans-hex-2-enoyl-ACPNAD+ oxidoreductase (A-specific) (EC 1.3.1.9), encoded by C_RS08245. MetaNetX MNXR27707.
- 4-methyl-hexanoyl-ACP + H+ + Malonyl-[acyl-carrier protein] => 6-methyl-3-oxo-octanoyl-ACP + acyl carrier protein + CO2 in the cytosol. 4-methyl-hexanoyl-ACPmalonyl-[acyl-carrier-protein] C-acyltransferase (decarboxylating) (EC 2.3.1.41), encoded by C_RS06405 and C_RS06385. MetaNetX MNXR47555.
- 6-methyl-3-oxo-octanoyl-ACP + H+ + NADPH <=> 6-methyl-3-hydroxy-octanoyl-ACP + NADP+ in the cytosol. 6-methyl-3-oxo-octanoyl-ACPNADP+ oxidoreductase (EC 1.1.1.100), encoded by C_RS25040. MetaNetX MNXR27638.
- 6-methyl-3-hydroxy-octanoyl-ACP => 6-methyl-trans-oct-2-enoyl-ACP + H2O in the cytosol. 6-methyl-3-hydroxy-octanoyl-ACP hydro-lyase (EC 4.2.1.59), no gene assigned. MetaNetX MNXR27639.
- 6-methyl-trans-oct-2-enoyl-ACP + H+ + NADH => 6-methyl-octanoyl-ACP + NAD+ in the cytosol. 6-methyl-trans-oct-2-enoyl-ACPNAD+ oxidoreductase (A-specific) (EC 1.3.1.9), encoded by C_RS08245. MetaNetX MNXR27708.
- 6-methyl-octanoyl-ACP + H+ + Malonyl-[acyl-carrier protein] => 8-methyl-3-oxo-decanoyl-ACP + acyl carrier protein + CO2 in the cytosol. 6-methyl-octanoyl-ACPmalonyl-[acyl-carrier-protein] C-acyltransferase (decarboxylating) (EC 2.3.1.41), encoded by C_RS06405 and C_RS06385. MetaNetX MNXR47556.
- 8-methyl-3-oxo-decanoyl-ACP + H+ + NADPH <=> 8-methyl-3-hydroxy-decanoyl-ACP + NADP+ in the cytosol. 8-methyl-3-oxo-decanoyl-ACPNADP+ oxidoreductase (EC 1.1.1.100), encoded by C_RS25040. MetaNetX MNXR27642.
- 8-methyl-3-hydroxy-decanoyl-ACP => 8-methyl-trans-dec-2-enoyl-ACP + H2O in the cytosol. 8-methyl-3-hydroxy-decanoyl-ACP hydro-lyase (EC 4.2.1.59), no gene assigned. MetaNetX MNXR27643.
- 8-methyl-trans-dec-2-enoyl-ACP + H+ + NADH => 8-methyl-decanoyl-ACP + NAD+ in the cytosol. 8-methyl-trans-dec-2-enoyl-ACPNAD+ oxidoreductase (A-specific) (EC 1.3.1.9), encoded by C_RS08245. MetaNetX MNXR27709.
- 8-methyl-decanoyl-ACP + H+ + Malonyl-[acyl-carrier protein] => 10-methyl-3-oxo-dodecanoyl-ACP + acyl carrier protein + CO2 in the cytosol. 8-methyl-decanoyl-ACPmalonyl-[acyl-carrier-protein] C-acyltransferase (decarboxylating) (EC 2.3.1.41), encoded by C_RS06385 and C_RS06405. MetaNetX MNXR47557.
- 10-methyl-3-oxo-dodecanoyl-ACP + H+ + NADPH <=> 10-methyl-3-hydroxy-dodecanoyl-ACP + NADP+ in the cytosol. 10-methyl-3-oxo-dodecanoyl-ACPNADP+ oxidoreductase (EC 1.1.1.100), encoded by C_RS25040. MetaNetX MNXR27646.
- 10-methyl-3-hydroxy-dodecanoyl-ACP => 10-methyl-trans-dodec-2-enoyl-ACP + H2O in the cytosol. 10-methyl-3-hydroxy-dodecanoyl-ACP hydro-lyase (EC 4.2.1.59), no gene assigned. MetaNetX MNXR27647.
- 10-methyl-trans-dodec-2-enoyl-ACP + H+ + NADH => 10-methyl-dodecanoyl-ACP + NAD+ in the cytosol. 10-methyl-trans-dodec-2-enoyl-ACPNAD+ oxidoreductase (A-specific) (EC 1.3.1.9), encoded by C_RS08245. MetaNetX MNXR27710.
- 4-methyl-pentanoyl-ACP + H+ + Malonyl-[acyl-carrier protein] => 6-methyl-3-oxo-heptanoyl-ACP + acyl carrier protein + CO2 in the cytosol. 4-methyl-pentanoyl-ACPmalonyl-[acyl-carrier-protein] C-acyltransferase (decarboxylating) (EC 2.3.1.41), encoded by C_RS06405 and C_RS06385. MetaNetX MNXR47569.
- 6-methyl-3-oxo-heptanoyl-ACP + H+ + NADPH <=> 6-methyl-3-hydroxy-heptanoyl-ACP + NADP+ in the cytosol. 6-methyl-3-oxo-heptanoyl-ACPNADP+ oxidoreductase (EC 1.1.1.100), encoded by C_RS25040. MetaNetX MNXR27688.
- Butyryl-ACP (n-C4:0ACP) + H+ + Malonyl-[acyl-carrier protein] => 3-Oxohexanoyl-[acyl-carrier protein] + acyl carrier protein + CO2 in the cytosol. 3-oxoacyl-[acyl-carrier-protein] synthase (n-C6:0) (EC 2.3.1.41), encoded by (C_RS06405 and C_RS06385) or C_RS13600. MetaNetX MNXR81385.
- 3-Oxohexanoyl-[acyl-carrier protein] + H+ + NADPH <=> (R)-3-Hydroxyhexanoyl-[acyl-carrier protein] + NADP+ in the cytosol. 3-oxoacyl-[acyl-carrier-protein] reductase (n-C6:0) (EC 1.1.1.100), encoded by C_RS25040. MetaNetX MNXR68190.
- 6-methyl-heptanoyl-ACP + H+ + Malonyl-[acyl-carrier protein] => 8-methyl-3-oxo-nonanoyl-ACP + acyl carrier protein + CO2 in the cytosol. 6-methyl-heptanoyl-ACPmalonyl-[acyl-carrier-protein] C-acyltransferase (decarboxylating) (EC 2.3.1.41), encoded by C_RS06385 and C_RS06405. MetaNetX MNXR47570.
- 8-methyl-3-oxo-nonanoyl-ACP + H+ + NADPH <=> 8-methyl-3-hydroxy-nonanoyl-ACP + NADP+ in the cytosol. 8-methyl-3-oxo-nonanoyl-ACPNADP+ oxidoreductase (EC 1.1.1.100), encoded by C_RS25040. MetaNetX MNXR27692.
- H+ + Hexanoyl-ACP (n-C6:0ACP) + Malonyl-[acyl-carrier protein] => 3-Oxooctanoyl-[acyl-carrier protein] + acyl carrier protein + CO2 in the cytosol. 3-oxoacyl-[acyl-carrier-protein] synthase (n-C8:0) (EC 2.3.1.41), encoded by (C_RS06405 and C_RS06385) or C_RS13600. MetaNetX MNXR81386.
- 3-Oxooctanoyl-[acyl-carrier protein] + H+ + NADPH <=> (R)-3-Hydroxyoctanoyl-[acyl-carrier protein] + NADP+ in the cytosol. 3-oxoacyl-[acyl-carrier-protein] reductase (n-C8:0) (EC 1.1.1.100), encoded by C_RS25040. MetaNetX MNXR68191.
- 8-methyl-nonanoyl-ACP + H+ + Malonyl-[acyl-carrier protein] => 10-methyl-3-oxo-undecanoyl-ACP + acyl carrier protein + CO2 in the cytosol. 8-methyl-nonanoyl-ACPmalonyl-[acyl-carrier-protein] C-acyltransferase (decarboxylating) (EC 2.3.1.41), encoded by C_RS06385 and C_RS06405. MetaNetX MNXR47571.
- 10-methyl-3-oxo-undecanoyl-ACP + H+ + NADPH <=> 10-methyl-3-hydroxy-undecanoyl-ACP + NADP+ in the cytosol. 10-methyl-3-oxo-undecanoyl-ACPNADP+ oxidoreductase (EC 1.1.1.100), encoded by C_RS25040. MetaNetX MNXR27696.
- Acetyl-ACP + H+ + Malonyl-[acyl-carrier protein] => acyl carrier protein + Acetoacetyl-ACP + CO2 in the cytosol. beta-ketoacyl-ACP synthase (EC 2.3.1.41), encoded by (C_RS06385 and C_RS06405) or C_RS13600. MetaNetX MNXR83172.
- Acetoacetyl-ACP + H+ + NADPH <=> (3R)-3-Hydroxyacyl-[acyl-carrier protein] + NADP+ in the cytosol. 3-oxoacyl-[acyl-carrier-protein] reductase (n-C4:0) (EC 1.1.1.100), encoded by C_RS25040. MetaNetX MNXR74285.
- 10-methyl-trans-undec-2-enoyl-ACP + H+ + NADH => 10-methyl-undecanoyl-ACP + NAD+ in the cytosol. 10-methyl-trans-undec-2-enoyl-ACPNAD+ oxidoreductase (A-specific) (EC 1.3.1.9), encoded by C_RS08245. MetaNetX MNXR27722.
- H+ + NADH + trans-Dodec-2-enoyl-[acyl-carrier protein] => Dodecanoyl-ACP (n-C12:0ACP) + NAD+ in the cytosol. enoyl-[acyl-carrier-protein] reductase (NADH) (n-C12:0) (EC 1.3.1.9), encoded by C_RS08245. MetaNetX MNXR68770.
- 12-methyl-trans-tridec-2-enoyl-ACP + H+ + NADH => 12-methyl-tridecanoyl-ACP + NAD+ in the cytosol. 12-methyl-trans-tridec-2-enoyl-ACPNAD+ oxidoreductase (A-specific) (EC 1.3.1.9), encoded by C_RS08245. MetaNetX MNXR27723.
- H+ + NADH + trans-Tetradec-2-enoyl-[acyl-carrier protein] => Myristoyl-ACP (n-C14:0ACP) + NAD+ in the cytosol. enoyl-[acyl-carrier-protein] reductase (NADH) (n-C14:0) (EC 1.3.1.9), encoded by C_RS08245. MetaNetX MNXR68773.
- 14-methyl-trans-pentadec-2-enoyl-ACP + H+ + NADH => 14-methyl-pentadecanoyl-ACP + NAD+ in the cytosol. 14-methyl-trans-pentadec-2-enoyl-ACPNAD+ oxidoreductase (A-specific) (EC 1.3.1.9), encoded by C_RS08245. MetaNetX MNXR27724.
- H+ + NADH + trans-Hexadec-2-enoyl-[acyl-carrier protein] => NAD+ + Palmitoyl-ACP (n-C16:0ACP) in the cytosol. enoyl-[acyl-carrier-protein] reductase (NADH) (n-C16:0) (EC 1.3.1.9), encoded by C_RS08245. MetaNetX MNXR74372.
- H+ + NADH + trans-octadec-2-enoyl-[acyl-carrier protein] => NAD+ + Octadecanoyl-ACP (n-C18:0ACP) in the cytosol. enoyl-[acyl-carrier-protein] reductase (NADH) (n-C18:0) (EC 1.3.1.9), encoded by C_RS08245. MetaNetX MNXR27738.
- But-2-enoyl-[acyl-carrier protein] + H+ + NADH => Butyryl-ACP (n-C4:0ACP) + NAD+ in the cytosol. enoyl-[acyl-carrier-protein] reductase (NADH) (n-C4:0) (EC 1.3.1.9), encoded by C_RS08245.
- 4-methyl-trans-pent-2-enoyl-ACP + H+ + NADH => 4-methyl-pentanoyl-ACP + NAD+ in the cytosol. 4-methyl-trans-pent-2-enoyl-ACPNAD+ oxidoreductase (A-specific) (EC 1.3.1.9), encoded by C_RS08245. MetaNetX MNXR27719.
- H+ + NADH + trans-Hex-2-enoyl-[acyl-carrier protein] => Hexanoyl-ACP (n-C6:0ACP) + NAD+ in the cytosol. enoyl-[acyl-carrier-protein] reductase (NADH) (n-C6:0) (EC 1.3.1.9), encoded by C_RS08245. MetaNetX MNXR68780.
- 6-methyl-trans-hept-2-enoyl-ACP + H+ + NADH => 6-methyl-heptanoyl-ACP + NAD+ in the cytosol. 6-methyl-trans-hept-2-enoyl-ACPNAD+ oxidoreductase (A-specific) (EC 1.3.1.9), encoded by C_RS08245. MetaNetX MNXR27720.
- H+ + NADH + trans-Oct-2-enoyl-[acyl-carrier protein] => NAD+ + Octanoyl-ACP (n-C8:0ACP) in the cytosol. enoyl-[acyl-carrier-protein] reductase (NADH) (n-C8:0) (EC 1.3.1.9), encoded by C_RS08245. MetaNetX MNXR68782.
- 8-methyl-trans-non-2-enoyl-ACP + H+ + NADH => 8-methyl-nonanoyl-ACP + NAD+ in the cytosol. 8-methyl-trans-non-2-enoyl-ACPNAD+ oxidoreductase (A-specific) (EC 1.3.1.9), encoded by C_RS08245. MetaNetX MNXR27721.
- 2-Methylprop-2-enoyl-CoA + H2O => (S)-3-Hydroxyisobutyryl-CoA in the cytosol. 3-hydroxyacyl-CoA dehydratase (3-hydroxyisobutyryl-CoA) (EC 4.2.1.17), encoded by C_RS22640 or C_RS13690 or WP_001059069.1. MetaNetX MNXR32870.
- (R)-3-hydroxybutanoyl-CoA(4-) <=> crotonoyl-CoA(4-) + H2O in the cytosol. 3-hydroxyacyl-CoA ((R)-3-hydroxybutanoyl-CoA) (EC 4.2.1.55), encoded by C_RS23790 or C_RS25030. MetaNetX MNXR154.
- (S)-3-hydroxybutanoyl-CoA(4-) <=> crotonoyl-CoA(4-) + H2O in the cytosol. 3-hydroxyacyl-CoA dehydratase (3-hydroxybutanoyl-CoA) (EC 4.2.1.17), encoded by C_RS22640 or C_RS13690 or WP_001059069.1. MetaNetX MNXR1863.
- 2-methylcrotonoyl-CoA(4-) + H2O <=> (2S,3S)-3-hydroxy-2-methylbutanoyl-CoA(4-) in the cytosol. 2-Methylprop-2-enoyl-CoA (2-Methylbut-2-enoyl-CoA) (EC 4.2.1.17), encoded by WP_001059069.1 or C_RS22640 or C_RS13690. MetaNetX MNXR1873.
- (2S,3S)-3-hydroxy-2-methylbutanoyl-CoA(4-) + NAD+ <=> 2-methylacetoacetyl-CoA(4-) + H+ + NADH in the cytosol. 3-hydroxyacyl-CoA dehydrogenase (2-Methylacetoacetyl-CoA) (EC 1.1.1.35), encoded by ((C_RS22640 or C_RS13690) and unknown gene) or (C_RS22640 or C_RS13690). MetaNetX MNXR2909.
- ATP + CoA + tetradecanoate (n-C14:0) => AMP + Diphosphate + Tetradecanoyl-CoA (n-C14:0CoA) in the cytosol. Fatty-Acid- Coenzyme A Ligase (Tetradecanoate) (EC 6.2.1.3), encoded by C_RS10450 or WP_001443143.1.
- ATP + CoA + Hexadecanoate (n-C16:0) => AMP + Palmitoyl-CoA (n-C16:0CoA) + Diphosphate in the cytosol. C160 Fatty Acid Activation (EC 6.2.1.3), encoded by C_RS10450 or WP_001443143.1.
- ATP + CoA + Hexadecenoate (n-C16:1) <=> AMP + Hexadecenoyl-CoA (n-C16:1CoA) + Diphosphate in the cytosol. Fatty-Acid- Coenzyme A Ligase (Hexadecenoate), encoded by C_RS10450 or WP_001443143.1. MetaNetX MNXR99156.
- ATP + CoA + octadecanoate (n-C18:0) => AMP + Diphosphate + Stearoyl-CoA (n-C18:0CoA) in the cytosol. C180 Fatty Acid Activation (EC 6.2.1.3), encoded by WP_001443143.1 or C_RS10450.
- ATP + CoA + octadecenoate (n-C18:1) => AMP + Octadecenoyl-CoA (n-C18:1CoA) + Diphosphate in the cytosol. C181 Fatty Acid Activation (EC 6.2.1.3), encoded by WP_001443143.1 or C_RS10450.
- ATP + CoA + Fatty acid (Anteiso-C15:0) <=> fa4coa,Anteiso-C15:0 CoA Anteisopentadecanoyl-CoA + AMP + Diphosphate in the cytosol. fatty-acid--CoA ligase (ANTEISO15) (EC 6.2.1.3), encoded by C_RS10450 or WP_001443143.1. MetaNetX MNXR27602.
- ATP + CoA + Fatty acid (Anteiso-C17:0) <=> fa12coa,Anteiso-C17:0 CoA Anteisoheptadecanoyl-CoA + AMP + Diphosphate in the cytosol. fatty-acid--CoA ligase (ANTEISO17) (EC 6.2.1.3), encoded by C_RS10450 or WP_001443143.1. MetaNetX MNXR27605.
- ATP + CoA + Fatty acid (Iso-C14:0) <=> AMP + fa1coa,Iso-C14:0 CoA Isotetradecanoyl-CoA + Diphosphate in the cytosol. fatty-acid--CoA ligase (ISO14) (EC 6.2.1.3), encoded by WP_001443143.1 or C_RS10450. MetaNetX MNXR27601.
- ATP + CoA + Fatty acid (Iso-C15:0) <=> AMP + fa3coa,Iso-C15:0 CoA Isopentadecanoyl-CoA + Diphosphate in the cytosol. fatty-acid--CoA ligase (ISO15) (EC 6.2.1.3), encoded by WP_001443143.1 or C_RS10450. MetaNetX MNXR27603.
- ATP + CoA + Fatty acid (iso-C16:0) <=> AMP + fa6coa,Iso-C16:0 CoA Isohexadecanoyl-CoA + Diphosphate in the cytosol. fatty-acid--CoA ligase (ISO16) (EC 6.2.1.3), encoded by WP_001443143.1 or C_RS10450. MetaNetX MNXR27604.
- ATP + CoA + Fatty acid (Iso-C17:0) <=> AMP + fa11coa, Iso-C17:0 CoA Isoheptadecanoyl-CoA + Diphosphate in the cytosol. fatty-acid--CoA ligase (ISO17) (EC 6.2.1.3), encoded by C_RS10450 or WP_001443143.1. MetaNetX MNXR27606.
- Acetoacetyl-CoA + H+ + NADH <=> (S)-3-hydroxybutanoyl-CoA(4-) + NAD+ in the cytosol. 3-hydroxyacyl-CoA dehydrogenase (acetoacetyl-CoA) (EC 1.1.1.35), encoded by (unknown gene and (C_RS22640 or C_RS13690)) or (C_RS13690 or C_RS22640). MetaNetX MNXR2899.
- 3-Oxohexanoyl-CoA + H+ + NADH <=> (S)-3-Hydroxyhexanoyl-CoA + NAD+ in the cytosol. 3-hydroxyacyl-CoA dehydrogenase (3-oxohexanoyl-CoA) (EC 1.1.1.35), encoded by ((C_RS22640 or C_RS13690) and unknown gene) or (C_RS13690 or C_RS22640). MetaNetX MNXR2901.
- 3-Oxooctanoyl-CoA + H+ + NADH <=> (S)-3-Hydroxyoctanoyl-CoA + NAD+ in the cytosol. 3-hydroxyacyl-CoA dehydrogenase (3-oxooctanoyl-CoA) (EC 1.1.1.35), encoded by ((C_RS22640 or C_RS13690) and unknown gene) or (C_RS13690 or C_RS22640). MetaNetX MNXR2902.
- (S)-3-Hydroxyoctanoyl-CoA <=> H2O + trans-Oct-2-enoyl-CoA in the cytosol. 3-hydroxyacyl-CoA dehydratase (3-hydroxyoctanoyl-CoA) (EC 4.2.1.17), encoded by C_RS22640 or C_RS13690 or WP_001059069.1. MetaNetX MNXR1867.
- 3-Oxodecanoyl-CoA + H+ + NADH <=> (S)-3-Hydroxydecanoyl-CoA + NAD+ in the cytosol. 3-hydroxyacyl-CoA dehydrogenase (3-oxodecanoyl-CoA) (EC 1.1.1.35), encoded by ((C_RS22640 or C_RS13690) and unknown gene) or (C_RS22640 or C_RS13690). MetaNetX MNXR2903.
- (S)-3-Hydroxydecanoyl-CoA <=> trans-Dec-2-enoyl-CoA + H2O in the cytosol. 3-hydroxyacyl-CoA dehydratase (3-hydroxydecanoyl-CoA) (EC 4.2.1.17), encoded by WP_001059069.1 or C_RS13690 or C_RS22640. MetaNetX MNXR1868.
- 3-Oxododecanoyl-CoA + H+ + NADH <=> (S)-3-Hydroxydodecanoyl-CoA + NAD+ in the cytosol. 3-hydroxyacyl-CoA dehydrogenase (3-oxododecanoyl-CoA) (EC 1.1.1.35), encoded by ((C_RS22640 or C_RS13690) and unknown gene) or (C_RS13690 or C_RS22640). MetaNetX MNXR2904.
- (S)-3-Hydroxydodecanoyl-CoA <=> trans-Dodec-2-enoyl-CoA + H2O in the cytosol. 3-hydroxyacyl-CoA dehydratase (3-hydroxydodecanoyl-CoA) (EC 4.2.1.17), encoded by C_RS22640 or C_RS13690 or WP_001059069.1. MetaNetX MNXR1869.
- 3-Oxotetradecanoyl-CoA + H+ + NADH <=> (S)-3-Hydroxytetradecanoyl-CoA + NAD+ in the cytosol. 3-hydroxyacyl-CoA dehydrogenase (3-oxotetradecanoyl-CoA) (EC 1.1.1.35), encoded by ((C_RS13690 or C_RS22640) and unknown gene) or (C_RS13690 or C_RS22640). MetaNetX MNXR2905.
- (S)-3-Hydroxytetradecanoyl-CoA <=> H2O + trans-Tetradec-2-enoyl-CoA in the cytosol. 3-hydroxyacyl-CoA dehydratase (3-hydroxytetradecanoyl-CoA) (EC 4.2.1.17), encoded by WP_001059069.1 or C_RS13690 or C_RS22640. MetaNetX MNXR1870.
- 3-oxopalmitoyl-CoA(4-) + H+ + NADH <=> (S)-3-Hydroxyhexadecanoyl-CoA + NAD+ in the cytosol. 3-hydroxyacyl-CoA dehydrogenase (3-oxohexadecanoyl-CoA) (EC 1.1.1.35), encoded by ((C_RS22640 or C_RS13690) and unknown gene) or (C_RS22640 or C_RS13690). MetaNetX MNXR2906.
- (S)-3-Hydroxyhexadecanoyl-CoA <=> H2O + trans-Hexadec-2-enoyl-CoA in the cytosol. 3-hydroxyacyl-CoA dehydratase (3-hydroxyhexadecanoyl-CoA) (EC 4.2.1.17), encoded by WP_001059069.1 or C_RS22640 or C_RS13690. MetaNetX MNXR1871.
- (3S)-3-Hydroxyadipyl-CoA + NAD+ => H+ + NADH + 3-Oxoadipyl-CoA in the cytosol. 3-hydroxyadipyl-CoA dehydrogenase (NADH) (EC 1.1.1.35), encoded by (unknown gene and (C_RS22640 or C_RS13690)) or (C_RS13690 or C_RS22640). MetaNetX MNXR60328.
- docosanoylcoa + H2O <=> CoA + Behenic acid + H+ in the cytosol. Palmitoyl Coenzyme A Hydrolase, encoded by C_RS02155 or C_RS12750. MetaNetX MNXR103463.
- H2O + tetracosanoyl-CoA (n-C24:0CoA) <=> CoA + H+ + lignocerate in the cytosol. Palmitoyl Coenzyme A Hydrolase (EC 3.1.2.2), encoded by C_RS02155 or C_RS12750.
- H2O + nervonyl coenzyme A <=> CoA + H+ + nervonate in the cytosol. RE3237, encoded by C_RS02155 or C_RS12750. MetaNetX MNXR103843.
- 11-cis-eicosenoyl-CoA + H2O <=> Eicosenoic acid + CoA + H+ in the cytosol. RE3238, encoded by C_RS12750 or C_RS02155. MetaNetX MNXR103844.
- cis-13-docosenoyl-CoA + H2O <=> CoA + docosenoic acid (C22:1) + H+ in the cytosol. RE3239, encoded by C_RS02155 or C_RS12750. MetaNetX MNXR103845.